Path2Models BMID000000141789: Cysteine and methionine metabolism
Organism: Helicobacter pylori (strain HPAG1)
27 reactions and 31 genes.
The model assigns no subsystems; reactions are grouped by the KEGG pathway of their KEGG reaction, so a group may be only a fragment of its pathway. Arrows are two-way because the pipeline did not curate directions.

1. ATP:L-aspartate 4-phosphotransferase (MNXR861_i), EC 2.7.2.4
   ATP + L-aspartate(1-) ⇌ 4-phosphonato-L-aspartic acid(2-) + ADP  (intracellular)
   Genes: HPAG1_1171 or MetaCyc_GH1F_1206_MONOMER
   KEGG R00480

2. L-Aspartate-4-semialdehyde:NADP+ oxidoreductase (phosphorylating) (MNXR832_i), EC 1.2.1.11
   H(+) + 4-phosphonato-L-aspartic acid(2-) + NADPH ⇌ L-aspartate 4-semialdehyde + NADP(+) + phosphate  (intracellular)
   Genes: HPAG1_1130 or MetaCyc_GH1F_1158_MONOMER
   KEGG R02291

3. L-Homoserine:NAD+ oxidoreductase (MNXR3044_i), EC 1.1.1.3
   H(+) + NADH(2-) + L-aspartate 4-semialdehyde ⇌ L-homoserine zwitterion + NAD(+)  (intracellular)
   Genes: HPAG1_0808
   KEGG R01773

4. L-homoserine:NADP+ oxidoreductase (MNXR3045_i), EC 1.1.1.3
   H(+) + L-aspartate 4-semialdehyde + NADPH ⇌ L-homoserine zwitterion + NADP(+)  (intracellular)
   Genes: HPAG1_0808 or MetaCyc_GH1F_819_MONOMER
   KEGG R01775

5. Methylthioadenosine methylthioribohydrolase (MNXR55735_i), EC 3.2.2.16, 3.2.2.9
   adenine + 5-S-methyl-5-thio-alpha-D-ribofuranose ⇌ 5'-S-methyl-5'-thioadenosine + H2O  (intracellular)
   Genes: HPAG1_0090
   KEGG R01401

6. S-adenosylmethioninamine:putrescine 3-aminopropyltransferase (MNXR4892_i), EC 2.5.1.16
   H(+) + spermidine(3+) + 5'-S-methyl-5'-thioadenosine ⇌ putrescine + S-adenosylmethioninaminium  (intracellular)
   Genes: HPAG1_0818 or MetaCyc_GH1F_829_MONOMER
   KEGG R01920

7. S-adenosylmethioninamine:spermidine 3-aminopropyltransferase (MNXR4895_i), EC 2.5.1.16, 2.5.1.22
   H(+) + 5'-S-methyl-5'-thioadenosine + spermine(4+) ⇌ spermidine(3+) + S-adenosylmethioninaminium  (intracellular)
   Genes: HPAG1_0818
   KEGG R02869

8. S-adenosyl-L-methionine carboxy-lyase [(5-deoxy-5-adenosyl)(3-aminopropyl)methylsulfonium-forming] (MNXR484_i), EC 4.1.1.50
   H(+) + S-adenosyl-L-methionine ⇌ CO(2) + S-adenosylmethioninaminium  (intracellular)
   KEGG R00178

9. L-cystathionine L-homocysteine-lyase (deaminating; pyruvate-forming) (MNXR1361_i), EC 4.4.1.8
   H2O + L-cystathionine dizwitterion ⇌ homocysteine zwitterion + NH4(+) + pyruvate  (intracellular)
   Genes: HPAG1_0106 or MetaCyc_GH1F_113_MONOMER
   KEGG R01286

10. S-(5-deoxy-D-ribos-5-yl)-L-homocysteine homocysteine-lyase [(4S)-4,5-dihydroxypentan-2,3-dione-forming] (MNXR4623_i), EC 4.4.1.21
   homocysteine zwitterion + (S)-4,5-dihydroxypentane-2,3-dione ⇌ S-(5-deoxy-D-ribos-5-yl)-L-homocysteine zwitterion  (intracellular)
   Genes: HPAG1_0105 or MetaCyc_GH1F_112_MONOMER
   KEGG R01291

11. S-Adenosyl-L-homocysteine homocysteinylribohydrolase (MNXR579_i), EC 3.2.2.9
   adenine + S-(5-deoxy-D-ribos-5-yl)-L-homocysteine zwitterion ⇌ S-adenosyl-L-homocysteine + H2O  (intracellular)
   Genes: HPAG1_0090 or MetaCyc_GH1F_96_MONOMER
   KEGG R00194

12. S-Adenosyl-L-methionine:DNA (cytosine-5-)-methyltransferase (MNXR59724_i), EC 2.1.1.37
   H(+) + a DNA 5-methylcytosine + S-adenosyl-L-homocysteine ⇌ DNA-Cytosines + S-adenosyl-L-methionine  (intracellular)
   Genes: HPAG1_0047 or HPAG1_0460 or HPAG1_1059 or MetaCyc_GH1F_323_MONOMER or MetaCyc_GH1F_52_MONOMER or MetaCyc_GH1F_56_MONOMER or MetaCyc_GH1F_472_MONOMER or MetaCyc_GH1F_1085_MONOMER
   KEGG R04858

13. ATP:L-methionine S-adenosyltransferase (MNXR3487_i), EC 2.5.1.6
   H2O + ATP + L-methionine zwitterion ⇌ diphosphate(3-) + S-adenosyl-L-methionine + phosphate  (intracellular)
   Genes: HPAG1_0191 or MetaCyc_GH1F_198_MONOMER
   KEGG R00177

14. 5-Methyltetrahydropteroyltri-L-glutamate:L-homocysteine S-methyltransferase (MNXR7613_i), EC 2.1.1.14
   homocysteine zwitterion + 5-methyltetrahydropteroyltri-L-glutamate(4-) ⇌ tetrahydropteroyltri-L-glutamate(4-) + L-methionine zwitterion  (intracellular)
   KEGG R04405

15. 5-Methyltetrahydrofolate:L-homocysteine S-methyltransferase (MNXR3495_i), EC 2.1.1.13, 2.1.1.14
   L-methionine zwitterion + (6S)-5,6,7,8-tetrahydrofolate ⇌ homocysteine zwitterion + 5-methyltetrahydrofolate(2-)  (intracellular)
   KEGG R00946

16. L-Cystine L-Cysteine-lyase (deaminating) (MNXR1351_i), EC 4.4.1.1, 4.4.1.8
   H2O + L-cystine zwitterion ⇌ NH4(+) + pyruvate + 3-disulfanyl-L-alanine zwitterion  (intracellular)
   Genes: HPAG1_0106
   KEGG R02408

17. L-Cysteine hydrogen-sulfide-lyase (deaminating; pyruvate-forming) (MNXR32753_i), EC 4.1.99.1, 4.4.1.1, 4.4.1.8
   H2O + L-cysteine zwitterion ⇌ H(+) + NH4(+) + pyruvate + hydrogen sulfide  (intracellular)
   Genes: HPAG1_0106
   KEGG R00782

18. O3-acetyl-L-serine:hydrogen-sulfide 2-amino-2-carboxyethyltransferase (MNXR30965_i), EC 2.5.1.47, 2.5.1.49, 2.5.1.65, 4.2.99.8
   acetate + L-cysteine zwitterion ⇌ O-acetyl-L-serine zwitterion + hydrogen sulfide  (intracellular)
   Genes: HPAG1_0107 or MetaCyc_GH1F_114_MONOMER
   KEGG R00897

19. acetyl-CoA:L-serine O-acetyltransferase (MNXR4808_i), EC 2.3.1.30
   CoA + O-acetyl-L-serine zwitterion ⇌ acetyl-CoA(4-) + L-serine  (intracellular)
   Genes: HPAG1_1152 or MetaCyc_GH1F_1185_MONOMER
   KEGG R00586

20. L-Serine hydro-lyase (MNXR4815_i), EC 4.3.1.17
   2-aminoacrylic acid + H2O ⇌ L-serine  (intracellular)
   Genes: HPAG1_0130
   KEGG R00590

21. O3-Acetyl-L-serine acetate-lyase (adding hydrogen sulfide) (MNXR1354_i), EC 2.5.1.47, 2.5.1.48
   H(+) + S-sulfo-L-cysteine + acetate ⇌ trioxidosulfanidosulfate(1-) + O-acetyl-L-serine zwitterion  (intracellular)
   Genes: MetaCyc_GH1F_114_MONOMER
   KEGG R03132

22. O-Succinyl-L-homoserine succinate-lyase (deaminating; 2-oxobutanoate-forming) (MNXR4845_i), EC 2.5.1.48, 4.2.99.9
   H(+) + H2O + O-succinyl-L-homoserinate(1-) ⇌ 2 H(+) + NH4(+) + 2-oxobutanoate + succinate(2-)  (intracellular)
   Genes: MetaCyc_GH1F_113_MONOMER
   KEGG R00999

23. O-Succinyl-L-homoserine succinate-lyase (adding cysteine) (MNXR4843_i), EC 2.5.1.48, 4.2.99.9
   H(+) + succinate(2-) + L-cystathionine dizwitterion ⇌ L-cysteine zwitterion + O-succinyl-L-homoserinate(1-)  (intracellular)
   Genes: MetaCyc_GH1F_113_MONOMER
   KEGG R03260

24. L-cysteine:2-oxoglutarate aminotransferase (MNXR1357_i), EC 2.6.1.1
   2-oxoglutarate + L-cysteine zwitterion ⇌ 3-mercaptopyruvate + glutamate(1-)  (intracellular)
   Genes: HPAG1_0655
   KEGG R00896

25. L-Cysteine:2-oxoglutarate aminotransferase (MNXR30967_i), EC 2.6.1.1, 2.6.1.3
   2-oxoglutarate + L-cysteine zwitterion ⇌ 3-mercaptopyruvate + L-glutamate  (intracellular)
   Genes: HPAG1_0655
   KEGG R00895

26. L-cysteate:2-oxoglutarate aminotransferase (MNXR31786_i), EC 2.6.1.1
   2-oxoglutarate + L-cysteate(1-) ⇌ 3-sulfonatopyruvate(2-) + L-glutamate  (intracellular)
   Genes: HPAG1_0655 or MetaCyc_GH1F_665_MONOMER
   KEGG R02433

27. 3-sulfino-L-alanine:2-oxoglutarate aminotransferase (MNXR54915_i), EC 2.6.1.-, 2.6.1.1
   2-oxoglutarate + 3-sulfino-L-alanine ⇌ 3-sulfinyl-pyruvate + L-glutamate  (intracellular)
   Genes: HPAG1_0655
   KEGG R02619

Genes: HPAG1_1171, MetaCyc_GH1F_1206_MONOMER, HPAG1_1130, MetaCyc_GH1F_1158_MONOMER, HPAG1_0808, MetaCyc_GH1F_819_MONOMER, HPAG1_0090, HPAG1_0818, MetaCyc_GH1F_829_MONOMER, HPAG1_0106, MetaCyc_GH1F_113_MONOMER, HPAG1_0191, MetaCyc_GH1F_198_MONOMER, HPAG1_0047, HPAG1_0460, HPAG1_1059, MetaCyc_GH1F_323_MONOMER, MetaCyc_GH1F_52_MONOMER, MetaCyc_GH1F_56_MONOMER, MetaCyc_GH1F_472_MONOMER, MetaCyc_GH1F_1085_MONOMER, HPAG1_0105, MetaCyc_GH1F_112_MONOMER, MetaCyc_GH1F_96_MONOMER, HPAG1_0107, MetaCyc_GH1F_114_MONOMER, HPAG1_1152, MetaCyc_GH1F_1185_MONOMER, HPAG1_0130, HPAG1_0655, MetaCyc_GH1F_665_MONOMER